Glyoxylate and dicarboxylate metabolism in an organism or community that the file does not name
Subsystem of SRR9219910.asm1 (Gibbons-Lab/2021_microbiome_course_data), a genome-scale metabolic model of an organism or community that the file does not name. It holds 5 reactions and 12 genes.
The model file names no subsystems; reactions are grouped by the subsystem or pathway that their identifiers have in BiGG, VMH, KEGG or MetaCyc, so a group may be only a fragment of its pathway.

- 4 Hydroxy 2 oxoglutarate <=> Glyoxylate + Pyruvate in the cytosol. 2-dehydro-3-deoxy-phosphogluconate aldolase (EC 4.1.3.16, 4.1.3.42), encoded by k141_218_99 or k141_97_112. Rhea 18169, 18170; KEGG R00470; MetaNetX MNXR97219.
- Glyoxylate + H2O + Nicotinamide adenine dinucleotide => 2 H+ + Nicotinamide adenine dinucleotide - reduced + Oxalate in the cytosol. Glyoxylate oxidase, encoded by k141_186_13. MetaNetX MNXR100304.
- Glycolate + O2 => Glyoxylate + Hydrogen peroxide in the cytosol. Glycolate oxidase (EC 1.1.3.15), encoded by k141_181_92 or (k141_181_93 and k141_181_94) or (k141_181_92 and k141_181_93 and k141_181_94). Rhea 25311, 25312; KEGG R00475; MetaNetX MNXR100338.
- (R)-3-Hydroxybutyryl-CoA <=> Crotonoyl-CoA + H2O in the cytosol. (3R)-3-Hydroxybutanoyl-CoA hydro-lyase (EC 4.2.1.55), encoded by k141_186_11 or k141_186_5 or k141_32_59 or k141_32_60. MetaNetX MNXR94890.
- 2-Hydroxy-3-oxopropanoate + H+ + Nicotinamide adenine dinucleotide phosphate - reduced => (R)-Glycerate + Nicotinamide adenine dinucleotide phosphate in the cytosol. Tartronate semialdehyde reductase (NADP), encoded by k141_166_95 or k141_170_23.